One subsystem of 312175.13 (emmamglass/PATHGENN), a genome-scale metabolic model of Leptospira interrogans serovar Bataviae: 4 reactions and 3 genes.
The model file names no subsystems; reactions are grouped by the subsystem or pathway that their identifiers have in BiGG, VMH, KEGG or MetaCyc, so a group may be only a fragment of its pathway.
The model names genes by KEGG entries, such as lic:LIC_12516. These are probably homologs, not this organism's own genes.

1. Acetoacetate:CoA ligase (AMP-forming), EC 6.2.1.16
   ATP + CoA + Acetoacetate => PPi + AMP + H+ + Acetoacetyl-CoA  (cytosol)
   Genes: lic:LIC_12516

2. RXN-8889, EC 2.8.3.-
   4-Hydroxybutanoate + Acetyl-CoA <=> 4-Hydroxybutyryl-CoA + Acetate  (cytosol)
   Genes: tfr:BR63_10070

3. (R,R)-Butane-2,3-diol:NAD+ oxidoreductase, EC 1.1.1.4
   BDOH + NAD <=> ACTN + NADH + H+  (cytosol)
   Genes: magq:MGMAQ_3692

4. (R)-Acetoin:NAD+ oxidoreductase, EC 1.1.1.303
   (-)-acetoin + NAD <=> DTYL + NADH + H+  (cytosol)
   Genes: magq:MGMAQ_3692

Genes: lic:LIC_12516, tfr:BR63_10070, magq:MGMAQ_3692

Subsystem: Butanoate metabolism